1261068.4 (emmamglass/bacterialvaginosis_interactions): Chloroalkane and chloroalkene degradation
Organism: Gardnerella vaginalis JCP8151B
3 reactions and 3 genes.
The model file names no subsystems; reactions are grouped by the subsystem or pathway that their identifiers have in BiGG, VMH, KEGG or MetaCyc, so a group may be only a fragment of its pathway.
Identifiers like mmob:F6R98_04795 are KEGG genes, often of other species, which seem to stand in for this genome's matching genes.

1. Reduced Ferredoxin:Acetylene Oxidoreductase (Atp-Hydrolysing) (rxn06926_c), EC 1.18.6.1
   Ethyne + H2O + ATP + H+ + Reducedferredoxin <=> Ethylene + ADP + Phosphate + Oxidizedferredoxin  (cytosol)
   Genes: mmob:F6R98_04795

2. cis-3-Chloro-2-propene-1-ol:NAD+ oxidoreductase (rxn14089_c), EC 1.1.1.1
   cis-3-Chloro-2-propene-1-ol + NAD <=> cis-3-Chloroallyl aldehyde + NADH + H+  (cytosol)
   Genes: gvh:HMPREF9231_0240 or gvg:HMPREF0421_20841

3. rxn04782 (rxn04782_c), EC 4.1.1.-
   3-Oxopropanoate + H+ <=> CO2 + Acetaldehyde  (cytosol)

Genes: mmob:F6R98_04795, gvh:HMPREF9231_0240, gvg:HMPREF0421_20841